Glycolysis / Gluconeogenesis - Pseudonocardia sp. HH130630-07
KEGG pathway phh00010
Organism: Pseudonocardia sp. HH130630-07 (Prokaryotes > Bacteria > Actinomycetota > Pseudonocardia)
Derived from the reference map by orthology, which does not show that the pathway is active here.
Only part of this genome's gene assignments is listed here.
Class: Metabolism > Carbohydrate metabolism

[Glycolysis (Embden-Meyerhof pathway), glucose => pyruvate (module M00001, complete in this genome)]
(1) alpha-D-Glucose => alpha-D-Glucose 6-phosphate. ATP + alpha-D-Glucose <=> ADP + alpha-D-Glucose 6-phosphate (R01786, EC 2.7.1.2). Catalysed by glucokinase: AFB00_00905, AFB00_02370, AFB00_18710, AFB00_18725. Alternatively: Polyphosphate + alpha-D-Glucose <=> Polyphosphate + alpha-D-Glucose 6-phosphate (R02189, EC 2.7.1.63). Catalysed by polyphosphate glucokinase: AFB00_26660.
(2) alpha-D-Glucose 6-phosphate <=> D-Fructose 6-phosphate (R13199, EC 5.3.1.9). Catalysed by glucose-6-phosphate isomerase: AFB00_01315, AFB00_24995.
(3) D-Fructose 6-phosphate => D-Fructose 1,6-bisphosphate. ATP + D-Fructose 6-phosphate <=> ADP + D-Fructose 1,6-bisphosphate (R00756, EC 2.7.1.11). Catalysed by 6-phosphofructokinase 1: AFB00_12905.
(4) D-Fructose 1,6-bisphosphate <=> Glycerone phosphate + D-Glyceraldehyde 3-phosphate (R01068, EC 4.1.2.13). Catalysed by fructose-bisphosphate aldolase, class II: AFB00_11935, AFB00_18720.
(5) Glycerone phosphate <=> D-Glyceraldehyde 3-phosphate. D-Glyceraldehyde 3-phosphate <=> Glycerone phosphate (R01015, EC 5.3.1.1). Catalysed by triosephosphate isomerase (TIM): AFB00_28180.
(6) D-Glyceraldehyde 3-phosphate <=> 3-Phospho-D-glyceroyl phosphate. D-Glyceraldehyde 3-phosphate + Orthophosphate + NAD+ <=> 3-Phospho-D-glyceroyl phosphate + NADH + H+ (R01061, EC 1.2.1.12). Catalysed by glyceraldehyde 3-phosphate dehydrogenase (phosphorylating): AFB00_28190.
(7) 3-Phospho-D-glyceroyl phosphate <=> 3-Phospho-D-glycerate. ATP + 3-Phospho-D-glycerate <=> ADP + 3-Phospho-D-glyceroyl phosphate (R01512, EC 2.7.2.3). Catalysed by phosphoglycerate kinase: pgk (AFB00_28185).
(8) 3-Phospho-D-glycerate <=> 2-Phospho-D-glycerate. 2-Phospho-D-glycerate <=> 3-Phospho-D-glycerate (R01518, EC 5.4.2.11). Catalysed by 2,3-bisphosphoglycerate-dependent phosphoglycerate mutase: AFB00_14265; 2,3-bisphosphoglycerate-dependent phosphoglycerate mutase: AFB00_00325.
(9) 2-Phospho-D-glycerate <=> Phosphoenolpyruvate. 2-Phospho-D-glycerate <=> Phosphoenolpyruvate + H2O (R00658, EC 4.2.1.11). Catalysed by enolase 1/2/3: eno (AFB00_06900).
(10) Phosphoenolpyruvate => Pyruvate. ATP + Pyruvate <=> ADP + Phosphoenolpyruvate (R00200, EC 2.7.1.40). Catalysed by pyruvate kinase: AFB00_00430.

[Gluconeogenesis, oxaloacetate => fructose-6P (module M00003, complete in this genome)]
(1) Oxaloacetate => Phosphoenolpyruvate. GTP + Oxaloacetate <=> GDP + Phosphoenolpyruvate + CO2 (R00431, EC 4.1.1.32). Catalysed by phosphoenolpyruvate carboxykinase (GTP): AFB00_11485. Alternatively: ITP + Oxaloacetate <=> IDP + Phosphoenolpyruvate + CO2 (R00726, EC 4.1.1.32). Catalysed by phosphoenolpyruvate carboxykinase (GTP): AFB00_11485.
(2) Phosphoenolpyruvate <=> 2-Phospho-D-glycerate. Reaction R00658 (eno), as in step 9 of module M00001.
(3) 2-Phospho-D-glycerate <=> 3-Phospho-D-glycerate. Reaction R01518 (AFB00_14265, AFB00_00325), as in step 8 of module M00001.
(4) 3-Phospho-D-glycerate <=> 3-Phospho-D-glyceroyl phosphate. Reaction R01512 (pgk), as in step 7 of module M00001.
(5) 3-Phospho-D-glyceroyl phosphate <=> D-Glyceraldehyde 3-phosphate. Reaction R01061 (AFB00_28190), as in step 6 of module M00001.
(6) D-Glyceraldehyde 3-phosphate <=> Glycerone phosphate. Reaction R01015 (AFB00_28180), as in step 5 of module M00001.
(7) Glycerone phosphate + D-Glyceraldehyde 3-phosphate <=> D-Fructose 1,6-bisphosphate. Reaction R01068 (AFB00_11935, AFB00_18720), as in step 4 of module M00001.
(8) D-Fructose 1,6-bisphosphate => D-Fructose 6-phosphate. D-Fructose 1,6-bisphosphate + H2O <=> D-Fructose 6-phosphate + Orthophosphate (R00762, EC 3.1.3.11). Catalysed by fructose-1,6-bisphosphatase II: AFB00_06635.

[Pyruvate oxidation, pyruvate => acetyl-CoA (module M00307, complete in this genome)]
(1) Pyruvate + Thiamin diphosphate => 2-(alpha-Hydroxyethyl)thiamine diphosphate. Pyruvate + Thiamin diphosphate <=> 2-(alpha-Hydroxyethyl)thiamine diphosphate + CO2 (R00014, EC 1.2.4.1). Catalysed by pyruvate dehydrogenase E1 component: AFB00_01735, AFB00_21710.
(2) 2-(alpha-Hydroxyethyl)thiamine diphosphate + Enzyme N6-(lipoyl)lysine <=> [Dihydrolipoyllysine-residue acetyltransferase] S-acetyldihydrolipoyllysine + Thiamin diphosphate (R03270, EC 1.2.4.1). Catalysed by pyruvate dehydrogenase E1 component: AFB00_01735, AFB00_21710.
(3) [Dihydrolipoyllysine-residue acetyltransferase] S-acetyldihydrolipoyllysine <=> Acetyl-CoA + Enzyme N6-(dihydrolipoyl)lysine. Acetyl-CoA + Enzyme N6-(dihydrolipoyl)lysine <=> CoA + [Dihydrolipoyllysine-residue acetyltransferase] S-acetyldihydrolipoyllysine (R02569, EC 2.3.1.12). Catalysed by pyruvate dehydrogenase E2 component (dihydrolipoyllysine-residue acetyltransferase): AFB00_01460.
Alternative to steps 1-3: Pyruvate => Acetyl-CoA. Pyruvate + CoA + NAD+ <=> Acetyl-CoA + CO2 + NADH + H+ (R00209, EC 1.2.1.104). Catalysed by pyruvate dehydrogenase E1 component: AFB00_01735, AFB00_21710; dihydrolipoyl dehydrogenase: AFB00_01455, AFB00_26170; pyruvate dehydrogenase E2 component (dihydrolipoyllysine-residue acetyltransferase): AFB00_01460. Alternatively: 2 Reduced ferredoxin + Acetyl-CoA + CO2 + 2 H+ <=> 2 Oxidized ferredoxin + Pyruvate + CoA (R01196, EC 1.2.7.11). Catalysed by 2-oxoglutarate/2-oxoacid ferredoxin oxidoreductase subunit alpha: AFB00_14670; 2-oxoglutarate/2-oxoacid ferredoxin oxidoreductase subunit beta: AFB00_14665.
(4) Enzyme N6-(dihydrolipoyl)lysine <=> Enzyme N6-(lipoyl)lysine. Enzyme N6-(dihydrolipoyl)lysine + NAD+ <=> Enzyme N6-(lipoyl)lysine + NADH + H+ (R07618, EC 1.8.1.4). Catalysed by dihydrolipoyl dehydrogenase: AFB00_01455, AFB00_26170.

[Further reactions]
alpha-D-Glucose <=> beta-D-Glucose (R01602, EC 5.1.3.3). Catalysed by aldose 1-epimerase: AFB00_03405, AFB00_26730.
beta-D-Glucose => beta-D-Glucose 6-phosphate. ATP + beta-D-Glucose <=> ADP + beta-D-Glucose 6-phosphate (R01600, EC 2.7.1.2). Catalysed by glucokinase: AFB00_00905, AFB00_02370, AFB00_18710, AFB00_18725.
beta-D-Glucose => beta-D-Glucose 6-phosphate. Polyphosphate + beta-D-Glucose <=> Polyphosphate + beta-D-Glucose 6-phosphate (R02187, EC 2.7.1.63). Catalysed by polyphosphate glucokinase: AFB00_26660.
alpha-D-Glucose 6-phosphate <=> beta-D-Glucose 6-phosphate (R02739, EC 5.3.1.9). Catalysed by glucose-6-phosphate isomerase: AFB00_01315, AFB00_24995.
alpha-D-Glucose 6-phosphate <=> beta-D-Fructose 6-phosphate (R02740, EC 5.3.1.9). Catalysed by glucose-6-phosphate isomerase: AFB00_01315, AFB00_24995.
Acetate => Acetyl-CoA. ATP + Acetate + CoA <=> AMP + Diphosphate + Acetyl-CoA (R00235, EC 6.2.1.1). Catalysed by acetyl-CoA synthetase: AFB00_09240, AFB00_22475.
Acetaldehyde <=> Acetate. Acetaldehyde + NAD+ + H2O <=> Acetate + NADH + H+ (R00710, EC 1.2.1.3). Catalysed by aldehyde dehydrogenase (NAD+): AFB00_24585, AFB00_27180.
Acetaldehyde <=> Acetate. Acetaldehyde + NADP+ + H2O <=> Acetate + NADPH + H+ (R00711, EC 1.2.1.-). Catalysed by aldehyde dehydrogenase: AFB00_13060.
Ethanol <=> Acetaldehyde. Ethanol + NADP+ <=> Acetaldehyde + NADPH + H+ (R00746, EC 1.1.1.2). Catalysed by alcohol dehydrogenase (NADP+): AFB00_12445, AFB00_24895.
D-Glucose 1-phosphate <=> alpha-D-Glucose 6-phosphate (R00959, EC 5.4.2.2). Catalysed by phosphoglucomutase: AFB00_26655.
Ethanol <=> Acetaldehyde. Ethanol + 2 Ferricytochrome c <=> 2 Ferrocytochrome c + Acetaldehyde + 2 H+ (R05198, EC 1.1.2.8). Catalysed by alcohol dehydrogenase (cytochrome c): AFB00_23655.

[Modules complete in this genome]
Glycolysis, core module involving three-carbon compounds (M00002)
Gluconeogenesis, oxaloacetate => fructose-6P (M00003)
Glycolysis (Embden-Meyerhof pathway), glucose => pyruvate (M00001)
Pyruvate oxidation, pyruvate => acetyl-CoA (M00307)
